Lipoic acid metabolism in Geobacillus sp. (strain WCH70)
Subsystem of Path2Models BMID000000141099, a genome-scale metabolic model of Geobacillus sp. (strain WCH70). It holds 4 reactions and 4 genes.
The model assigns no subsystems; reactions are grouped by the KEGG pathway of their KEGG reaction, so a group may be only a fragment of its pathway. Arrows are two-way because the pipeline did not curate directions.

1. octanoyl-[acp]:sulfur sulfurtransferase (MNXR60507_i), EC 2.8.1.8
   2 5'-deoxyadenosine + 2 L-methionine zwitterion + Lipoyl-[acp] <=> 2 S-adenosyl-L-methionine + 2 a sulfur acceptor + octanoyl-[acyl-carrier protein]  (intracellular)
   Genes: GWCH70_2906
   KEGG R07768

2. protein N6-(octanoyl)lysine:sulfur sulfurtransferase (MNXR60506_i), EC 2.8.1.8
   2 5'-deoxyadenosine + 2 L-methionine zwitterion + a [lipoyl-carrier protein] N6-lipoyl-L-lysine <=> 2 S-adenosyl-L-methionine + Protein N6-(octanoyl)lysine + 2 a sulfur acceptor  (intracellular)
   Genes: GWCH70_2906
   KEGG R07767

3. R07771 (MNXR60509_i), EC 2.7.7.63
   AMP + a [lipoyl-carrier protein] N6-lipoyl-L-lysine <=> lipoyl-AMP(1-) + apoprotein  (intracellular)
   Genes: GWCH70_1752 or GWCH70_2355
   KEGG R07771

4. ATP:lipoate adenylyltransferase (MNXR8719_i), EC 2.7.7.63
   H(+) + lipoate + ATP <=> diphosphate(3-) + lipoyl-AMP(1-)  (intracellular)
   Genes: GWCH70_1752 or GWCH70_2355 or MetaCyc_GH2C_1835_MONOMER
   KEGG R07770